Pathway: Microbial metabolism in diverse environments - Salmonella enterica subsp. enterica serovar Newport USMARC-S3124.1 (part 1 of 2)
KEGG pathway senn01120
Organism: Salmonella enterica subsp. enterica serovar Newport USMARC-S3124.1 (Prokaryotes > Bacteria > Enterobacteria > Salmonella)
Genes are placed on KEGG's reference pathway by orthology. The organism may not use every step.
Class: Pathway map

Pentose phosphate pathway (Pentose phosphate cycle) (module M00004, complete in this genome):
1) beta-D-Glucose 6-phosphate <=> D-Glucono-1,5-lactone 6-phosphate. beta-D-Glucose 6-phosphate + NADP+ <=> D-Glucono-1,5-lactone 6-phosphate + NADPH + H+ (R02736, EC 1.1.1.363, 1.1.1.49). Catalysed by glucose-6-phosphate 1-dehydrogenase: SN31241_29850. Alternatively: beta-D-Glucose 6-phosphate + NAD+ <=> D-Glucono-1,5-lactone 6-phosphate + NADH + H+ (R10907, EC 1.1.1.363). Catalysed by glucose-6-phosphate 1-dehydrogenase: SN31241_29850.
2) D-Glucono-1,5-lactone 6-phosphate <=> 6-Phospho-D-gluconate. D-Glucono-1,5-lactone 6-phosphate + H2O <=> 6-Phospho-D-gluconate (R02035, EC 3.1.1.31). Catalysed by 6-phosphogluconolactonase: SN31241_17840.
3) 6-Phospho-D-gluconate <=> D-Ribulose 5-phosphate. 6-Phospho-D-gluconate + NADP+ <=> D-Ribulose 5-phosphate + CO2 + NADPH + H+ (R01528, EC 1.1.1.44). Catalysed by 6-phosphogluconate dehydrogenase: SN31241_31840. Alternatively: 6-Phospho-D-gluconate + NAD+ <=> D-Ribulose 5-phosphate + CO2 + NADH + H+ (R10221, EC 1.1.1.343). Catalysed by 6-phosphogluconate dehydrogenase: SN31241_31840.
4) D-Ribulose 5-phosphate <=> D-Xylulose 5-phosphate (R01529, EC 5.1.3.1). Catalysed by ribulose-phosphate 3-epimerase: SN31241_4040, SN31241_46080.
5) From the product of step 3: D-Ribulose 5-phosphate <=> D-Ribose 5-phosphate. D-Ribose 5-phosphate <=> D-Ribulose 5-phosphate (R01056, EC 5.3.1.6). Catalysed by ribose 5-phosphate isomerase A: SN31241_41770.
6) D-Ribose 5-phosphate + D-Xylulose 5-phosphate <=> Sedoheptulose 7-phosphate + D-Glyceraldehyde 3-phosphate. Sedoheptulose 7-phosphate + D-Glyceraldehyde 3-phosphate <=> D-Ribose 5-phosphate + D-Xylulose 5-phosphate (R01641, EC 2.2.1.1). Catalysed by transketolase: SN31241_34460, SN31241_34470, SN31241_35790, SN31241_41980.
7) Sedoheptulose 7-phosphate + D-Glyceraldehyde 3-phosphate <=> D-Erythrose 4-phosphate + D-Fructose 6-phosphate (R08575, EC 2.2.1.2). Catalysed by transaldolase: SN31241_35780, SN31241_9820.
8) D-Erythrose 4-phosphate + D-Xylulose 5-phosphate <=> D-Fructose 6-phosphate + D-Glyceraldehyde 3-phosphate. D-Fructose 6-phosphate + D-Glyceraldehyde 3-phosphate <=> D-Erythrose 4-phosphate + D-Xylulose 5-phosphate (R01067, EC 2.2.1.1). Catalysed by transketolase: SN31241_34460, SN31241_34470, SN31241_35790, SN31241_41980.
9) D-Fructose 6-phosphate <=> alpha-D-Glucose 6-phosphate. alpha-D-Glucose 6-phosphate <=> D-Fructose 6-phosphate (R13199, EC 5.3.1.9). Catalysed by glucose-6-phosphate isomerase: SN31241_5380.
10) alpha-D-Glucose 6-phosphate <=> beta-D-Glucose 6-phosphate (R02739, EC 5.1.3.15, 5.3.1.9). Catalysed by glucose-6-phosphate 1-epimerase: SN31241_23620; glucose-6-phosphate isomerase: SN31241_5380.

Lysine degradation, bacteria, L-lysine => succinate (module M00956, complete in this genome):
1) L-Lysine <=> Cadaverine. L-Lysine <=> Cadaverine + CO2 (R00462, EC 4.1.1.18). Catalysed by lysine decarboxylase: SN31241_12290, SN31241_36690.
2) Cadaverine <=> 5-Aminopentanal. Cadaverine + 2-Oxoglutarate <=> 5-Aminopentanal + L-Glutamate (R12214, EC 2.6.1.82). Catalysed by putrescine aminotransferase: SN31241_43480.
3) 5-Aminopentanal <=> 5-Aminopentanoate. 5-Aminopentanal + NAD+ + H2O <=> 5-Aminopentanoate + NADH + H+ (R12215, EC 1.2.1.19). Catalysed by aminobutyraldehyde dehydrogenase: SN31241_26720.
4) 5-Aminopentanoate <=> 5-Oxopentanoate. 5-Aminopentanoate + 2-Oxoglutarate <=> 5-Oxopentanoate + L-Glutamate (R02274, EC 2.6.1.48). Catalysed by 4-aminobutyrate aminotransferase / (S)-3-amino-2-methylpropionate transaminase / 5-aminovalerate transaminase: SN31241_38820.
5) 5-Oxopentanoate <=> Glutarate. 5-Oxopentanoate + NAD+ + H2O <=> Glutarate + NADH + H+ (R02401, EC 1.2.1.20). Catalysed by succinate-semialdehyde dehydrogenase / glutarate-semialdehyde dehydrogenase: SN31241_38810, SN31241_8960.
6) Glutarate + 2-Oxoglutarate <=> (S)-2-Hydroxyglutarate + Succinate. Glutarate + 2-Oxoglutarate + Oxygen <=> (S)-2-Hydroxyglutarate + Succinate + CO2 (R12216, EC 1.14.11.64). Catalysed by glutarate dioxygenase: SN31241_38790.
7) (S)-2-Hydroxyglutarate <=> 2-Oxoglutarate. (S)-2-Hydroxyglutarate + Quinone <=> 2-Oxoglutarate + Hydroquinone (R12217, EC 1.1.5.13). Catalysed by (S)-2-hydroxyglutarate dehydrogenase: SN31241_38800.

Homoprotocatechuate degradation, homoprotocatechuate => 2-oxohept-3-enedioate (module M00533, complete in this genome):
1) 3,4-Dihydroxyphenylacetate <=> 2-Hydroxy-5-carboxymethylmuconate semialdehyde. 3,4-Dihydroxyphenylacetate + Oxygen <=> 2-Hydroxy-5-carboxymethylmuconate semialdehyde (R03303, EC 1.13.11.15). Catalysed by 3,4-dihydroxyphenylacetate 2,3-dioxygenase: SN31241_21700.
2) 2-Hydroxy-5-carboxymethylmuconate semialdehyde <=> 5-Carboxymethyl-2-hydroxymuconate. 2-Hydroxy-5-carboxymethylmuconate semialdehyde + NAD+ + H2O <=> 5-Carboxymethyl-2-hydroxymuconate + NADH + H+ (R04418, EC 1.2.1.60). Catalysed by 5-carboxymethyl-2-hydroxymuconic-semialdehyde dehydrogenase: SN31241_21690.
3) 5-Carboxymethyl-2-hydroxymuconate <=> 5-Carboxy-2-oxohept-3-enedioate (R04379, EC 5.3.3.10). Catalysed by 5-carboxymethyl-2-hydroxymuconate isomerase: SN31241_21710.
4) 5-Carboxy-2-oxohept-3-enedioate <=> 2-Hydroxyhepta-2,4-dienedioate. 5-Carboxy-2-oxohept-3-enedioate <=> 2-Hydroxyhepta-2,4-dienedioate + CO2 (R04380, EC 4.1.1.68). Catalysed by 5-oxopent-3-ene-1,2,5-tricarboxylate decarboxylase / 2-hydroxyhepta-2,4-diene-1,7-dioate isomerase: SN31241_21680.
5) 2-Hydroxyhepta-2,4-dienedioate <=> 2-Oxohept-3-enedioate. 2-Oxohept-3-enedioate <=> 2-Hydroxyhepta-2,4-dienedioate (R04134, EC 5.3.3.-). Catalysed by 5-oxopent-3-ene-1,2,5-tricarboxylate decarboxylase / 2-hydroxyhepta-2,4-diene-1,7-dioate isomerase: SN31241_21680.

Ascorbate degradation, ascorbate => D-xylulose-5P (module M00550, complete in this genome):
1) Ascorbate <=> L-Ascorbate 6-phosphate. Protein N(pi)-phospho-L-histidine + Ascorbate <=> Protein histidine + L-Ascorbate 6-phosphate (R07671, EC 2.7.1.194). Catalysed by ascorbate PTS system EIIA or EIIAB component: SN31241_34500, SN31241_7710; ascorbate PTS system EIIB component: SN31241_19390, SN31241_34490, SN31241_7700; ascorbate PTS system EIIC component: SN31241_19380, SN31241_34480, SN31241_7690.
2) L-Ascorbate 6-phosphate <=> 3-Dehydro-L-gulonate 6-phosphate. L-Ascorbate 6-phosphate + H2O <=> 3-Dehydro-L-gulonate 6-phosphate (R07677, EC 3.1.1.-). Catalysed by L-ascorbate 6-phosphate lactonase: SN31241_7680.
3) 3-Dehydro-L-gulonate 6-phosphate <=> L-Xylulose 5-phosphate. 3-Dehydro-L-gulonate 6-phosphate + H+ <=> L-Xylulose 5-phosphate + CO2 (R07125, EC 4.1.1.85). Catalysed by 3-dehydro-L-gulonate-6-phosphate decarboxylase: SN31241_2080, SN31241_7720.
4) L-Xylulose 5-phosphate <=> L-Ribulose 5-phosphate. L-Ribulose 5-phosphate <=> L-Xylulose 5-phosphate (R03244, EC 5.1.3.22). Catalysed by L-ribulose-5-phosphate 3-epimerase: SN31241_2070, SN31241_7730.
5) L-Ribulose 5-phosphate <=> D-Xylulose 5-phosphate (R05850, EC 5.1.3.4). Catalysed by L-ribulose-5-phosphate 4-epimerase: SN31241_10820, SN31241_2060, SN31241_7740.

Methylcitrate cycle (module M00982, complete in this genome):
1) Oxaloacetate + Propanoyl-CoA <=> 2-Methylcitrate. 2-Methylcitrate + CoA <=> Propanoyl-CoA + Oxaloacetate + H2O (R00931, EC 2.3.3.5). Catalysed by 2-methylcitrate synthase: SN31241_13650.
2) 2-Methylcitrate <=> 2-Methyl-trans-aconitate. Reaction R11263. No gene is listed for this step.
3) 2-Methyl-trans-aconitate <=> (Z)-But-2-ene-1,2,3-tricarboxylate. Reaction R11264. No gene is listed for this step.
Alternative to steps 2-3: 2-Methylcitrate <=> (Z)-But-2-ene-1,2,3-tricarboxylate. 2-Methylcitrate <=> (Z)-But-2-ene-1,2,3-tricarboxylate + H2O (R04424, EC 4.2.1.79). Catalysed by 2-methylcitrate dehydratase: SN31241_13660.
4) (Z)-But-2-ene-1,2,3-tricarboxylate <=> (2S,3R)-3-Hydroxybutane-1,2,3-tricarboxylate. (2S,3R)-3-Hydroxybutane-1,2,3-tricarboxylate <=> (Z)-But-2-ene-1,2,3-tricarboxylate + H2O (R04425, EC 4.2.1.99). Catalysed by aconitate hydratase 2 / 2-methylisocitrate dehydratase: SN31241_11450; aconitate hydratase A / 2-methylisocitrate dehydratase: SN31241_27940.
5) (2S,3R)-3-Hydroxybutane-1,2,3-tricarboxylate <=> Succinate. (2S,3R)-3-Hydroxybutane-1,2,3-tricarboxylate <=> Pyruvate + Succinate (R00409, EC 4.1.3.30). Catalysed by isocitrate/methylisocitrate lyase: SN31241_4950; methylisocitrate lyase: SN31241_13640.
6) Succinate <=> Fumarate. Quinone + Succinate <=> Hydroquinone + Fumarate (R02164, EC 1.3.5.1). Catalysed by succinate dehydrogenase flavoprotein subunit: SN31241_17330; succinate dehydrogenase iron-sulfur subunit: SN31241_17340; succinate dehydrogenase cytochrome b subunit: SN31241_17310; succinate dehydrogenase membrane anchor subunit: SN31241_17320; succinate dehydrogenase flavoprotein subunit: SN31241_7320; succinate dehydrogenase iron-sulfur subunit: SN31241_7310; succinate dehydrogenase subunit C: SN31241_7300; succinate dehydrogenase subunit D: SN31241_7290.
7) Fumarate <=> (S)-Malate. (S)-Malate <=> Fumarate + H2O (R01082, EC 4.2.1.2). Catalysed by fumarate hydratase D: SN31241_24600; fumarate hydratase, class I: SN31241_25360, SN31241_6190; fumarate hydratase subunit alpha: SN31241_17610; fumarate hydratase subunit beta: SN31241_17600; fumarate hydratase, class II: SN31241_25370; fumarate hydratase E: SN31241_41930.
8) (S)-Malate <=> Oxaloacetate. (S)-Malate + NAD+ <=> Oxaloacetate + NADH + H+ (R00342, EC 1.1.1.37). Catalysed by malate dehydrogenase: SN31241_44830.

Entner-Doudoroff pathway, glucose-6P => glyceraldehyde-3P + pyruvate (module M00008, complete in this genome):
1) beta-D-Glucose 6-phosphate <=> D-Glucono-1,5-lactone 6-phosphate. Reaction R02736 (SN31241_29850), as in step 1 of module M00004.
2) D-Glucono-1,5-lactone 6-phosphate <=> 6-Phospho-D-gluconate. Reaction R02035 (SN31241_17840), as in step 2 of module M00004.
3) 6-Phospho-D-gluconate <=> 2-Dehydro-3-deoxy-6-phospho-D-gluconate. 6-Phospho-D-gluconate <=> 2-Dehydro-3-deoxy-6-phospho-D-gluconate + H2O (R02036, EC 4.2.1.12). Catalysed by phosphogluconate dehydratase: SN31241_29840.
4) 2-Dehydro-3-deoxy-6-phospho-D-gluconate <=> D-Glyceraldehyde 3-phosphate + Pyruvate (R05605, EC 4.1.2.14). Catalysed by 2-dehydro-3-deoxyphosphogluconate aldolase / (4S)-4-hydroxy-2-oxoglutarate aldolase: SN31241_29830; 2-dehydro-3-deoxy-phosphogluconate aldolase: SN31241_1120.

Assimilatory sulfate reduction, sulfate => H2S (module M00176, complete in this genome):
1) Sulfate <=> Adenylyl sulfate. ATP + Sulfate <=> Diphosphate + Adenylyl sulfate (R00529, EC 2.7.7.4). Catalysed by sulfate adenylyltransferase subunit 1: SN31241_40280; sulfate adenylyltransferase subunit 2: SN31241_40290.
2) Adenylyl sulfate <=> 3'-Phosphoadenylyl sulfate. ATP + Adenylyl sulfate <=> ADP + 3'-Phosphoadenylyl sulfate (R00509, EC 2.7.1.25). Catalysed by adenylylsulfate kinase: SN31241_40270.
3) 3'-Phosphoadenylyl sulfate <=> Sulfite. Thioredoxin + 3'-Phosphoadenylyl sulfate <=> Thioredoxin disulfide + Sulfite + Adenosine 3',5'-bisphosphate (R02021, EC 1.8.4.8). Catalysed by phosphoadenosine phosphosulfate reductase: SN31241_40450.
4) Sulfite <=> Hydrogen sulfide. Hydrogen sulfide + 3 NADP+ + 3 H2O <=> Sulfite + 3 NADPH + 3 H+ (R00858, EC 1.8.1.2). Catalysed by sulfite reductase (NADPH) flavoprotein alpha-component: SN31241_40470; sulfite reductase (NADPH) hemoprotein beta-component: SN31241_40460; anaerobic sulfite reductase subunit C: SN31241_36590; anaerobic sulfite reductase subunit A: SN31241_36570; anaerobic sulfite reductase subunit B: SN31241_36580.

Dissimilatory nitrate reduction, nitrate => ammonia (module M00530, complete in this genome):
1) Nitrate => Nitrite. Nitrite + Acceptor + H2O <=> Nitrate + Reduced acceptor (R00798, EC 1.7.99.-). Catalysed by nitrate reductase / nitrite oxidoreductase, alpha subunit: SN31241_26520, SN31241_28450; nitrate reductase / nitrite oxidoreductase, beta subunit: SN31241_26530, SN31241_28440; nitrate reductase gamma subunit: SN31241_26550, SN31241_28420; nitrate reductase (cytochrome): SN31241_33630; nitrate reductase (cytochrome), electron transfer subunit: SN31241_33600. Alternatively: Nitrate + Hydroquinone <=> Nitrite + Quinone + H2O (R09497, EC 1.7.5.1). Catalysed by nitrate reductase / nitrite oxidoreductase, alpha subunit: SN31241_26520, SN31241_28450; nitrate reductase / nitrite oxidoreductase, beta subunit: SN31241_26530, SN31241_28440; nitrate reductase gamma subunit: SN31241_26550, SN31241_28420. Alternatively: 2 Ferrocytochrome + Nitrate <=> 2 Ferricytochrome + Nitrite + H2O (R03071, EC 1.9.6.1). Catalysed by nitrate reductase (cytochrome): SN31241_33630.
2) Nitrite <=> Ammonia. Ammonia + 3 NAD+ + 2 H2O <=> Nitrite + 3 NADH + 3 H+ (R00787, EC 1.7.1.15). Catalysed by nitrite reductase (NADH) large subunit: SN31241_4140; nitrite reductase (NADH) small subunit: SN31241_4130. Alternatively: Ammonia + 2 H2O + 6 Ferricytochrome c <=> Nitrite + 6 Ferrocytochrome c + 6 H+ (R05712, EC 1.7.2.2). Catalysed by nitrite reductase (cytochrome c-552): SN31241_5950.

Phosphate acetyltransferase-acetate kinase pathway, acetyl-CoA => acetate (module M00579, complete in this genome):
1) Acetyl-CoA <=> Acetyl phosphate. Acetyl-CoA + Orthophosphate <=> CoA + Acetyl phosphate (R00230, EC 2.3.1.8). Catalysed by phosphate acetyltransferase: SN31241_34440.
2) Acetyl phosphate <=> Acetate. ATP + Acetate <=> ADP + Acetyl phosphate (R00315, EC 2.7.2.1). Catalysed by acetate kinase: SN31241_34430.

Reductive pentose phosphate cycle (Calvin cycle) (module M00165, partly present):
1) CO2 + D-Ribulose 1,5-bisphosphate <=> 3-Phospho-D-glycerate. Reaction R00024. No gene is listed for this step.
2) 3-Phospho-D-glycerate <=> 3-Phospho-D-glyceroyl phosphate. ATP + 3-Phospho-D-glycerate <=> ADP + 3-Phospho-D-glyceroyl phosphate (R01512, EC 2.7.2.3). Catalysed by phosphoglycerate kinase: SN31241_41850.
3) 3-Phospho-D-glyceroyl phosphate <=> D-Glyceraldehyde 3-phosphate. D-Glyceraldehyde 3-phosphate + Orthophosphate + NAD+ <=> 3-Phospho-D-glyceroyl phosphate + NADH + H+ (R01061, EC 1.2.1.12). Catalysed by glyceraldehyde 3-phosphate dehydrogenase (phosphorylating): SN31241_23630.
4) D-Glyceraldehyde 3-phosphate <=> Glycerone phosphate (R01015, EC 5.3.1.1). Catalysed by triosephosphate isomerase (TIM): SN31241_46070.
5) D-Glyceraldehyde 3-phosphate + Glycerone phosphate <=> D-Fructose 1,6-bisphosphate. D-Fructose 1,6-bisphosphate <=> Glycerone phosphate + D-Glyceraldehyde 3-phosphate (R01068, EC 4.1.2.13). Catalysed by fructose-bisphosphate aldolase, class II: SN31241_41840; fructose-bisphosphate aldolase, class I: SN31241_32520.
6) D-Fructose 1,6-bisphosphate <=> D-Fructose 6-phosphate. D-Fructose 1,6-bisphosphate + H2O <=> D-Fructose 6-phosphate + Orthophosphate (R00762, EC 3.1.3.11). Catalysed by fructose-1,6-bisphosphatase II: SN31241_41940, SN31241_46030; fructose-1,6-bisphosphatase I: SN31241_8040.
7) D-Fructose 6-phosphate + D-Glyceraldehyde 3-phosphate <=> D-Erythrose 4-phosphate + D-Xylulose 5-phosphate. Reaction R01067 (SN31241_34460, SN31241_34470, SN31241_35790, SN31241_41980), as in step 8 of module M00004.
8) D-Erythrose 4-phosphate + Glycerone phosphate <=> Sedoheptulose 1,7-bisphosphate. Sedoheptulose 1,7-bisphosphate <=> Glycerone phosphate + D-Erythrose 4-phosphate (R01829, EC 4.1.2.13). Catalysed by fructose-bisphosphate aldolase, class II: SN31241_41840; fructose-bisphosphate aldolase, class I: SN31241_32520.
9) From the product of step 7: D-Erythrose 4-phosphate + D-Fructose 6-phosphate <=> Sedoheptulose 7-phosphate + D-Glyceraldehyde 3-phosphate. Reaction R08575 (SN31241_35780, SN31241_9820), as in step 7 of module M00004.
10) From the product of step 8: Sedoheptulose 1,7-bisphosphate <=> Sedoheptulose 7-phosphate. Reaction R01845. No gene is listed for this step.
11) Sedoheptulose 7-phosphate + D-Glyceraldehyde 3-phosphate <=> D-Ribose 5-phosphate + D-Xylulose 5-phosphate. Reaction R01641 (SN31241_34460, SN31241_34470, SN31241_35790, SN31241_41980), as in step 6 of module M00004.
12) D-Ribose 5-phosphate <=> D-Ribulose 5-phosphate. Reaction R01056 (SN31241_41770), as in step 5 of module M00004.
13) From the product of step 11: D-Xylulose 5-phosphate <=> D-Ribulose 5-phosphate. Reaction R01529 (SN31241_4040, SN31241_46080), as in step 4 of module M00004.
14) D-Ribulose 5-phosphate <=> D-Ribulose 1,5-bisphosphate. ATP + D-Ribulose 5-phosphate <=> ADP + D-Ribulose 1,5-bisphosphate (R01523, EC 2.7.1.19). Catalysed by phosphoribulokinase: SN31241_4240.

Reductive citrate cycle (Arnon-Buchanan cycle) (module M00173, partly present):
1) Acetyl-CoA <=> Pyruvate. 2 Reduced ferredoxin + Acetyl-CoA + CO2 + 2 H+ <=> 2 Oxidized ferredoxin + Pyruvate + CoA (R01196, EC 1.2.7.1). Catalysed by pyruvate-ferredoxin/flavodoxin oxidoreductase: SN31241_27280. Alternatively: Pyruvate + CoA + Oxidized flavodoxin <=> Acetyl-CoA + CO2 + Reduced flavodoxin (R10866, EC 1.2.8.1). Catalysed by pyruvate-ferredoxin/flavodoxin oxidoreductase: SN31241_27280.
2) Pyruvate <=> Phosphoenolpyruvate. ATP + Pyruvate + H2O <=> AMP + Phosphoenolpyruvate + Orthophosphate (R00199, EC 2.7.9.2). Catalysed by pyruvate, water dikinase: SN31241_24220.
3) Phosphoenolpyruvate <=> Oxaloacetate. Orthophosphate + Oxaloacetate <=> H2O + Phosphoenolpyruvate + CO2 (R00345, EC 4.1.1.31). Catalysed by phosphoenolpyruvate carboxylase: SN31241_45670.
4) Oxaloacetate <=> (S)-Malate. Reaction R00342 (SN31241_44830), as in step 8 of module M00982.
5) (S)-Malate <=> Fumarate. Reaction R01082 (SN31241_24600, SN31241_25360, SN31241_6190, SN31241_17610, SN31241_17600, SN31241_25370, SN31241_41930), as in step 7 of module M00982.
6) Fumarate <=> Succinate. Reaction R02164 (SN31241_17330, SN31241_17340, SN31241_17310, SN31241_17320, SN31241_7320, SN31241_7310, SN31241_7300, SN31241_7290), as in step 6 of module M00982.
7) Succinate <=> Succinyl-CoA. ATP + Succinate + CoA <=> ADP + Orthophosphate + Succinyl-CoA (R00405, EC 6.2.1.5). Catalysed by succinyl-CoA synthetase alpha subunit: SN31241_17380; succinyl-CoA synthetase beta subunit: SN31241_17370.
8) Succinyl-CoA <=> 2-Oxoglutarate. Reaction R01197. No gene is listed for this step.
9) 2-Oxoglutarate <=> Isocitrate. Isocitrate + NADP+ <=> 2-Oxoglutarate + CO2 + NADPH + H+ (R00267, EC 1.1.1.42). Catalysed by isocitrate dehydrogenase: SN31241_23060.
10) Isocitrate <=> cis-Aconitate. Isocitrate <=> cis-Aconitate + H2O (R01900, EC 4.2.1.3). Catalysed by aconitate hydratase: SN31241_27940; aconitate hydratase 2 / 2-methylisocitrate dehydratase: SN31241_11450.
11) cis-Aconitate <=> Citrate. Citrate <=> cis-Aconitate + H2O (R01325, EC 4.2.1.3). Catalysed by aconitate hydratase: SN31241_27940; aconitate hydratase 2 / 2-methylisocitrate dehydratase: SN31241_11450.
12) Citrate <=> (3S)-Citryl-CoA. Reaction R01322. No gene is listed for this step.
13) (3S)-Citryl-CoA <=> Oxaloacetate + Acetyl-CoA. Reaction R00354. No gene is listed for this step.

Dicarboxylate-hydroxybutyrate cycle (module M00374, partly present):
1) Acetyl-CoA <=> Pyruvate. Reaction R01196 (SN31241_27280), as in step 1 of module M00173.
2) Pyruvate <=> Phosphoenolpyruvate. Reaction R00199 (SN31241_24220), as in step 2 of module M00173.
3) Phosphoenolpyruvate <=> Oxaloacetate. Reaction R00345 (SN31241_45670), as in step 3 of module M00173.
4) Oxaloacetate <=> (S)-Malate. Reaction R00342 (SN31241_44830), as in step 8 of module M00982.
5) (S)-Malate <=> Fumarate. Reaction R01082 (SN31241_24600, SN31241_25360, SN31241_6190, SN31241_17610, SN31241_17600, SN31241_25370, SN31241_41930), as in step 7 of module M00982.
6) Fumarate <=> Succinate. Reaction R02164 (SN31241_17330, SN31241_17340, SN31241_17310, SN31241_17320, SN31241_7320, SN31241_7310, SN31241_7300, SN31241_7290), as in step 6 of module M00982.
7) Succinate <=> Succinyl-CoA. Reaction R00405 (SN31241_17380, SN31241_17370), as in step 7 of module M00173.
8) Succinyl-CoA <=> Succinate semialdehyde. Reaction R09280. No gene is listed for this step.
9) Succinate semialdehyde <=> 4-Hydroxybutanoic acid. Reaction R09281. No gene is listed for this step.
10) 4-Hydroxybutanoic acid <=> 4-Hydroxybutyryl-CoA. Reaction R09279. No gene is listed for this step.
11) 4-Hydroxybutyryl-CoA <=> Crotonoyl-CoA. Reaction R10782. No gene is listed for this step.
12) Crotonoyl-CoA <=> (S)-3-Hydroxybutanoyl-CoA. (S)-3-Hydroxybutanoyl-CoA <=> Crotonoyl-CoA + H2O (R03026, EC 4.2.1.17). Catalysed by 3-hydroxyacyl-CoA dehydrogenase / enoyl-CoA hydratase / 3-hydroxybutyryl-CoA epimerase: SN31241_34960; 3-hydroxyacyl-CoA dehydrogenase / enoyl-CoA hydratase / 3-hydroxybutyryl-CoA epimerase / enoyl-CoA isomerase: SN31241_47460.
13) (S)-3-Hydroxybutanoyl-CoA <=> Acetoacetyl-CoA. (S)-3-Hydroxybutanoyl-CoA + NAD+ <=> Acetoacetyl-CoA + NADH + H+ (R01975, EC 1.1.1.35). Catalysed by 3-hydroxyacyl-CoA dehydrogenase / enoyl-CoA hydratase / 3-hydroxybutyryl-CoA epimerase: SN31241_34960; 3-hydroxyacyl-CoA dehydrogenase / enoyl-CoA hydratase / 3-hydroxybutyryl-CoA epimerase / enoyl-CoA isomerase: SN31241_47460.
14) Acetoacetyl-CoA <=> Acetyl-CoA. 2 Acetyl-CoA <=> CoA + Acetoacetyl-CoA (R00238, EC 2.3.1.16, 2.3.1.9). Catalysed by acetyl-CoA C-acetyltransferase: SN31241_41330; acetyl-CoA acyltransferase: SN31241_34970, SN31241_47470.

Galacturonate degradation, bacteria, galacturonate => pyruvate + glyceraldehyde-3P (module M00631, partly present):
1) D-Galacturonate <=> D-Tagaturonate (R01983, EC 5.3.1.12). Catalysed by glucuronate isomerase: SN31241_42640.
2) D-Tagaturonate <=> D-Altronate. Reaction R02555. No gene is listed for this step.
3) D-Altronate <=> 2-Dehydro-3-deoxy-D-gluconate. D-Altronate <=> 2-Dehydro-3-deoxy-D-gluconate + H2O (R01540, EC 4.2.1.7). Catalysed by altronate dehydratase small subunit: SN31241_16550; altronate dehydratase large subunit: SN31241_16560.
4) 2-Dehydro-3-deoxy-D-gluconate <=> 2-Dehydro-3-deoxy-6-phospho-D-gluconate. ATP + 2-Dehydro-3-deoxy-D-gluconate <=> ADP + 2-Dehydro-3-deoxy-6-phospho-D-gluconate (R01541, EC 2.7.1.45). Catalysed by 2-dehydro-3-deoxygluconokinase: SN31241_2760.
5) 2-Dehydro-3-deoxy-6-phospho-D-gluconate <=> Pyruvate + D-Glyceraldehyde 3-phosphate. Reaction R05605 (SN31241_29830, SN31241_1120), as in step 4 of module M00008.

Further reactions:
Acetyl-CoA <=> Malonyl-CoA. ATP + Acetyl-CoA + HCO3- <=> ADP + Orthophosphate + Malonyl-CoA (R00742, EC 6.4.1.2). Catalysed by acetyl-CoA carboxylase, biotin carboxylase subunit: SN31241_45040; acetyl-CoA carboxylase carboxyl transferase subunit alpha: SN31241_12270; acetyl-CoA carboxylase carboxyl transferase subunit beta: SN31241_34730; acetyl-CoA carboxylase biotin carboxyl carrier protein: SN31241_45030.
3-Hydroxypropionyl-CoA <=> Propenoyl-CoA. 3-Hydroxypropionyl-CoA <=> Propenoyl-CoA + H2O (R03045, EC 4.2.1.17). Catalysed by 3-hydroxyacyl-CoA dehydrogenase / enoyl-CoA hydratase / 3-hydroxybutyryl-CoA epimerase: SN31241_34960; 3-hydroxyacyl-CoA dehydrogenase / enoyl-CoA hydratase / 3-hydroxybutyryl-CoA epimerase / enoyl-CoA isomerase: SN31241_47460.
Propenoyl-CoA <=> Propanoyl-CoA. Propanoyl-CoA + NADP+ <=> Propenoyl-CoA + NADPH + H+ (R00919, EC 1.3.1.-). Catalysed by acrylyl-CoA reductase (NADPH): SN31241_45000.
3-Methylfumaryl-CoA <=> (3S)-Citramalyl-CoA. 3-Methylfumaryl-CoA + H2O <=> (3S)-Citramalyl-CoA (R09282, EC 4.2.1.153). Catalysed by 3-methylfumaryl-CoA hydratase: SN31241_19100.
Acetaldehyde <=> Acetyl-CoA. Acetaldehyde + CoA + NAD+ <=> Acetyl-CoA + NADH + H+ (R00228, EC 1.2.1.10). Catalysed by aldehyde dehydrogenase: SN31241_35680; acetaldehyde dehydrogenase / alcohol dehydrogenase: SN31241_28320.
Oxaloacetate + Acetyl-CoA <=> Citrate. Citrate + CoA <=> Acetyl-CoA + H2O + Oxaloacetate (R00351, EC 2.3.3.1, 2.3.3.5). Catalysed by citrate synthase: SN31241_17300; 2-methylcitrate synthase: SN31241_13650.
Isocitrate <=> Oxalosuccinate. Isocitrate + NADP+ <=> Oxalosuccinate + NADPH + H+ (R01899, EC 1.1.1.42). Catalysed by isocitrate dehydrogenase: SN31241_23060.
Oxalosuccinate <=> 2-Oxoglutarate. Oxalosuccinate <=> 2-Oxoglutarate + CO2 (R00268, EC 1.1.1.42). Catalysed by isocitrate dehydrogenase: SN31241_23060.
2-Oxoglutarate <=> L-Glutamate. L-Glutamate + NADP+ + H2O <=> 2-Oxoglutarate + Ammonia + NADPH + H+ (R00248, EC 1.4.1.13, 1.4.1.3, 1.4.1.4). Catalysed by glutamate dehydrogenase (NAD(P)+): SN31241_28790; glutamate dehydrogenase (NADP+): SN31241_23720; glutamate synthase (NADPH) large chain: SN31241_44530; glutamate synthase (NADPH) small chain: SN31241_44540.
L-Lysine <=> D-Lysine (R00460, EC 5.1.1.10). Catalysed by amino-acid racemase: SN31241_41280.
2-Oxoadipate <=> (R)-2-Hydroxyglutarate. 2-Oxoadipate + Oxygen <=> (R)-2-Hydroxyglutarate + CO2 (R13011, EC 1.13.11.93). Catalysed by 2-oxoadipate dioxygenase/decarboxylase: SN31241_26980.
(R)-2-Hydroxyglutarate <=> 2-Oxoglutarate (R13036, EC 1.1.-.-). Catalysed by (R)-2-hydroxyglutarate dehydrogenase: SN31241_24370.
Glycine <=> L-Serine. 5,10-Methylenetetrahydrofolate + Glycine + H2O <=> Tetrahydrofolate + L-Serine (R00945, EC 2.1.2.1). Catalysed by glycine hydroxymethyltransferase: SN31241_36640.
Hydroxypyruvate <=> D-Glycerate. D-Glycerate + NAD+ <=> Hydroxypyruvate + NADH + H+ (R01388, EC 1.1.1.81). Catalysed by glyoxylate/hydroxypyruvate/2-ketogluconate reductase: SN31241_2370; glyoxylate/hydroxypyruvate reductase: SN31241_22020.
D-Glycerate <=> 2-Phospho-D-glycerate. D-Glycerate + ATP <=> 2-Phospho-D-glycerate + ADP (R08572, EC 2.7.1.165). Catalysed by glycerate 2-kinase: SN31241_15300, SN31241_35970, SN31241_40690, SN31241_43760.
2-Phospho-D-glycerate <=> Phosphoenolpyruvate. 2-Phospho-D-glycerate <=> Phosphoenolpyruvate + H2O (R00658, EC 4.2.1.11). Catalysed by enolase 1/2/3: SN31241_40560.
5-Carboxy-2-pentenoyl-CoA <=> (3S)-3-Hydroxyadipyl-CoA. 5-Carboxy-2-pentenoyl-CoA + H2O <=> (3S)-3-Hydroxyadipyl-CoA (R06942, EC 4.2.1.17). Catalysed by 3-hydroxyacyl-CoA dehydrogenase / enoyl-CoA hydratase / 3-hydroxybutyryl-CoA epimerase: SN31241_34960; 3-hydroxyacyl-CoA dehydrogenase / enoyl-CoA hydratase / 3-hydroxybutyryl-CoA epimerase / enoyl-CoA isomerase: SN31241_47460.
(3S)-3-Hydroxyadipyl-CoA <=> 3-Oxoadipyl-CoA. (3S)-3-Hydroxyadipyl-CoA + NAD+ <=> 3-Oxoadipyl-CoA + NADH + H+ (R06941, EC 1.1.1.35). Catalysed by 3-hydroxyacyl-CoA dehydrogenase / enoyl-CoA hydratase / 3-hydroxybutyryl-CoA epimerase: SN31241_34960; 3-hydroxyacyl-CoA dehydrogenase / enoyl-CoA hydratase / 3-hydroxybutyryl-CoA epimerase / enoyl-CoA isomerase: SN31241_47460.
3-Oxoadipyl-CoA <=> Succinyl-CoA. Succinyl-CoA + Acetyl-CoA <=> CoA + 3-Oxoadipyl-CoA (R00829, EC 2.3.1.16). Catalysed by acetyl-CoA acyltransferase: SN31241_34970, SN31241_47470.
Acetate <=> Acetyl-CoA. ATP + Acetate + CoA <=> AMP + Diphosphate + Acetyl-CoA (R00235, EC 6.2.1.1). Catalysed by acetyl-CoA synthetase: SN31241_5940.
CO2 <=> Formate. CO2 + Hydrogen <=> Formate (R12754, EC 1.17.98.5). Catalysed by formate dehydrogenase (hydrogenase) / hydrogen-dependent carbon dioxide reductase: SN31241_6030, SN31241_6040.
10-Formyltetrahydrofolate <=> 5,10-Methenyltetrahydrofolate. 5,10-Methenyltetrahydrofolate + H2O <=> 10-Formyltetrahydrofolate + H+ (R01655, EC 3.5.4.9). Catalysed by methylenetetrahydrofolate dehydrogenase (NADP+) / methenyltetrahydrofolate cyclohydrolase: SN31241_15480.
5,10-Methenyltetrahydrofolate <=> 5,10-Methylenetetrahydrofolate. 5,10-Methylenetetrahydrofolate + NADP+ <=> 5,10-Methenyltetrahydrofolate + NADPH (R01220, EC 1.5.1.5). Catalysed by methylenetetrahydrofolate dehydrogenase (NADP+) / methenyltetrahydrofolate cyclohydrolase: SN31241_15480.
5,10-Methylenetetrahydrofolate <=> 5-Methyltetrahydrofolate. 5-Methyltetrahydrofolate + NAD+ <=> 5,10-Methylenetetrahydrofolate + NADH + H+ (R07168, EC 1.5.1.54). Catalysed by methylenetetrahydrofolate reductase (NADH): SN31241_45800.
(2R)-3-Sulfolactate <=> 3-Sulfopyruvate. (2R)-3-Sulfolactate + NAD+ <=> 3-Sulfopyruvate + NADH + H+ (R07136, EC 1.1.1.37). Catalysed by malate dehydrogenase: SN31241_44830.
D-Galactonate <=> 2-Dehydro-3-deoxy-D-galactonate. D-Galactonate <=> 2-Dehydro-3-deoxy-D-galactonate + H2O (R03033, EC 4.2.1.6). Catalysed by galactonate dehydratase: SN31241_33780, SN31241_460.
L-Aspartate <=> 4-Phospho-L-aspartate. ATP + L-Aspartate <=> ADP + 4-Phospho-L-aspartate (R00480, EC 2.7.2.4). Catalysed by aspartate kinase: SN31241_5370; bifunctional aspartokinase / homoserine dehydrogenase 1: SN31241_9770; bifunctional aspartokinase / homoserine dehydrogenase 2: SN31241_45850.
4-Phospho-L-aspartate <=> L-Aspartate 4-semialdehyde. L-Aspartate 4-semialdehyde + Orthophosphate + NADP+ <=> 4-Phospho-L-aspartate + NADPH + H+ (R02291, EC 1.2.1.11). Catalysed by aspartate-semialdehyde dehydrogenase: SN31241_3540.
D-Fructose 6-phosphate <=> D-Fructose 1,6-bisphosphate. ATP + D-Fructose 6-phosphate <=> ADP + D-Fructose 1,6-bisphosphate (R00756, EC 2.7.1.11). Catalysed by 6-phosphofructokinase 1: SN31241_46250; 6-phosphofructokinase 2: SN31241_24010.
Oxaloacetate <=> Phosphoenolpyruvate. ATP + Oxaloacetate <=> ADP + Phosphoenolpyruvate + CO2 (R00341, EC 4.1.1.49). Catalysed by phosphoenolpyruvate carboxykinase (ATP): SN31241_3870.
(S)-Malate <=> Pyruvate + CO2. (S)-Malate + NADP+ <=> Pyruvate + CO2 + NADPH + H+ (R00216, EC 1.1.1.40). Catalysed by malate dehydrogenase (oxaloacetate-decarboxylating)(NADP+): SN31241_35760.
Acetaldehyde <=> Acetate. Acetaldehyde + NADP+ + H2O <=> Acetate + NADPH + H+ (R00711, EC 1.2.1.-). Catalysed by aldehyde dehydrogenase: SN31241_2030.
Ethylene glycol <=> Glycolaldehyde. Ethylene glycol + NAD+ <=> Glycolaldehyde + NADH + H+ (R01781, EC 1.1.1.77). Catalysed by lactaldehyde reductase: SN31241_40830.
Glycolate <=> Glyoxylate. Glycolate + NADP+ <=> Glyoxylate + NADPH + H+ (R00465, EC 1.1.1.79). Catalysed by glyoxylate/hydroxypyruvate/2-ketogluconate reductase: SN31241_2370; glyoxylate/hydroxypyruvate reductase: SN31241_22020.
(S)-Malate <=> Glyoxylate. (S)-Malate + CoA <=> Acetyl-CoA + H2O + Glyoxylate (R00472, EC 2.3.3.9). Catalysed by malate synthase: SN31241_4940.
Pyruvate <=> Phosphoenolpyruvate. ATP + Pyruvate <=> ADP + Phosphoenolpyruvate (R00200, EC 2.7.1.40). Catalysed by pyruvate kinase: SN31241_24500, SN31241_29870.
Phosphonoacetaldehyde <=> Acetaldehyde. Phosphonoacetaldehyde + H2O <=> Acetaldehyde + Orthophosphate (R00747, EC 3.11.1.1). Catalysed by phosphonoacetaldehyde hydrolase: SN31241_14330.
Pyruvate <=> Acetyl-CoA. Pyruvate + CoA + NAD+ <=> Acetyl-CoA + CO2 + NADH + H+ (R00209, EC 1.2.1.104). Catalysed by pyruvate dehydrogenase E1 component: SN31241_11380; dihydrolipoyl dehydrogenase: SN31241_11400; pyruvate dehydrogenase E2 component (dihydrolipoyllysine-residue acetyltransferase): SN31241_11390.
Pyruvate <=> Acetyl-CoA. Acetyl-CoA + Formate <=> CoA + Pyruvate (R00212, EC 2.3.1.54). Catalysed by formate C-acetyltransferase: SN31241_19860, SN31241_43710.
Pyruvate + Succinate semialdehyde <=> 2,4-Dihydroxyhept-2-enedioate. Succinate semialdehyde + Pyruvate <=> 2,4-Dihydroxyhept-2-enedioate (R01647, EC 4.1.2.52). Catalysed by 4-hydroxy-2-oxoheptanedioate aldolase: SN31241_21730.
Succinate semialdehyde <=> Succinate. Succinate semialdehyde + NAD+ + H2O <=> Succinate + NADH + H+ (R00713, EC 1.2.1.16, 1.2.1.24). Catalysed by succinate-semialdehyde dehydrogenase / glutarate-semialdehyde dehydrogenase: SN31241_38810, SN31241_8960; succinate-semialdehyde dehydrogenase: SN31241_25970.
Succinate semialdehyde <=> Succinate. Succinate semialdehyde + NADP+ + H2O <=> Succinate + NADPH + H+ (R00714, EC 1.2.1.16, 1.2.1.79). Catalysed by succinate-semialdehyde dehydrogenase / glutarate-semialdehyde dehydrogenase: SN31241_38810, SN31241_8960; succinate-semialdehyde dehydrogenase: SN31241_25970.
L-Glutamate <=> L-Glutamine. 2 L-Glutamate + NADP+ <=> L-Glutamine + 2-Oxoglutarate + NADPH + H+ (R00114, EC 1.4.1.13). Catalysed by glutamate synthase (NADPH) large chain: SN31241_44530; glutamate synthase (NADPH) small chain: SN31241_44540.
L-Glutamate <=> 2-Oxoglutarate. L-Glutamate + NAD+ + H2O <=> 2-Oxoglutarate + Ammonia + NADH + H+ (R00243, EC 1.4.1.3). Catalysed by glutamate dehydrogenase (NAD(P)+): SN31241_28790.
